SRR22360824_bin.10 (ParkinsonLab/Chicken_microbiome): xanthine and xanthosine salvage
Organism: an organism or community that the file does not name
13 reactions and 4 genes.

reaction | equation | compartment | EC | gene rule | PMID
rxn01138_c0: Adenosine:phosphate alpha-D-ribosyltransferase | Phosphate + Adenosine <=> Adenine + Ribose 1-phosphate | cytosol | 2.4.2.1 | k141_110321_2108_1410 or k141_216028_6887_6090 | -
rxn01859_c0: Deoxyadenosine:orthophosphate ribosyltransferase | Phosphate + Deoxyadenosine <=> Adenine + deoxyribose-1-phosphate | cytosol | 2.4.2.1 | k141_110321_2108_1410 or k141_216028_6887_6090 | -
rxn01446_c0: Deoxyguanosine:orthophosphate ribosyltransferase | Phosphate + Deoxyguanosine <=> Guanine + deoxyribose-1-phosphate | cytosol | 2.4.2.1 | k141_110321_2108_1410 or k141_216028_6887_6090 | -
rxn00915_c0: GMP:diphosphate 5-phospho-alpha-D-ribosyltransferase | PRPP + Guanine => PPi + H+ + GMP | cytosol | 2.4.2.22 | k141_37003_1724_2260 | -
rxn01548_c0: guanosine:phosphate alpha-D-ribosyltransferase | Phosphate + Guanosine <=> Ribose 1-phosphate + Guanine | cytosol | 2.4.2.1 | k141_110321_2108_1410 or k141_216028_6887_6090 | -
rxn01358_c0: inosine:phosphate alpha-D-ribosyltransferase | Phosphate + Inosine <=> Ribose 1-phosphate + HYXN | cytosol | 2.4.2.1 | k141_110321_2108_1410 or k141_216028_6887_6090 | -
rxn01985_c0: Deoxyinosine:orthophosphate ribosyltransferase | Phosphate + Deoxyinosine <=> HYXN + deoxyribose-1-phosphate | cytosol | 2.4.2.1 | k141_110321_2108_1410 or k141_216028_6887_6090 | -
rxn01799_c0: deoxyuridine:orthophosphate 2-deoxy-D-ribosyltransferase | Phosphate + Deoxyuridine <=> Uracil + deoxyribose-1-phosphate | cytosol | 2.4.2.1 | k141_110321_2108_1410 or k141_216028_6887_6090 | -
rxn01684_c0: purine-nucleoside:phosphate ribosyltransferase | Phosphate + Nebularine <=> Ribose 1-phosphate + Purine | cytosol | 2.4.2.1 | k141_110321_2108_1410 or k141_216028_6887_6090 | -
rxn01646_c0: N-Ribosylnicotinamide:orthophosphate ribosyltransferase | Phosphate + N-Ribosylnicotinamide => H+ + Ribose 1-phosphate + Nicotinamide | cytosol | 2.4.2.1 | k141_110321_2108_1410 or k141_216028_6887_6090 | -
rxn01647_c0: Nicotinate D-ribonucleoside:orthophosphate ribosyltransferase | Phosphate + Nicotinate D-ribonucleoside => H+ + Ribose 1-phosphate + Niacin | cytosol | 2.4.2.1 | k141_110321_2108_1410 or k141_216028_6887_6090 | -
rxn01649_c0: Xanthosine:orthophosphate ribosyltransferase | Phosphate + Xanthosine => Ribose 1-phosphate + XAN | cytosol | 2.4.2.1 | k141_110321_2108_1410 or k141_216028_6887_6090 | -
rxn01544_c0: XMP:pyrophosphate phosphoribosyltransferase | PRPP + XAN => PPi + H+ + XMP | cytosol | 2.4.2.22 | k141_37003_1724_2260 or k141_56889_4619_5185 | -